One subsystem of C_difficile_630 (cumbof/muODE), a genome-scale metabolic model of an organism or community that the file does not name: 8 reactions.

1. chitobiose N-acetylglucosaminohydrolase, EC 3.2.1.52
   H2O + Chitobiose → 2 N-Acetyl-D-glucosamine  (cytosol)
   KEGG R00022, R06141; MetaNetX MNXR95628

2. beta-D-Galactosyl-1,4-beta-D-glucosylceramide N-acetylhexosaminohydrolase, EC 3.2.1.52
   H2O + GA2 → LacCer + N-Acetyl-D-chondrosamine  (cytosol)
   KEGG R03492, R06001; MetaNetX MNXR108207

3. Trihexosylceramide N-acetylhexosaminohydrolase, EC 3.2.1.52
   H2O + Globoside → N-Acetyl-D-chondrosamine + Trihexosylceramide  (cytosol)
   KEGG R04184, R05963; MetaNetX MNXR108717

4. N-Acetyl-D-galactosaminyl-(N-acetylneuraminyl)-D-galactosyl-D- glucosylceramide N-acetylhexosaminohydrolase, EC 3.2.1.52
   H2O + GM2 → N-Acetyl-D-chondrosamine + GM3  (cytosol)
   KEGG R04586, R06004; MetaNetX MNXR108983

5. chitobiose N-acetylglucosaminohydrolase, EC 3.2.1.52
   H2O + Chitobiose → 2 N-Acetyl-beta-D-glucosamine  (cytosol)

6. beta-D-Galactosyl-1,4-beta-D-glucosylceramide N-acetylhexosaminohydrolase, EC 3.2.1.52
   H2O + GA2 → LacCer + N-Acetyl-beta-D-galactosamine  (cytosol)

7. Trihexosylceramide N-acetylhexosaminohydrolase, EC 3.2.1.52
   H2O + Globoside → Trihexosylceramide + N-Acetyl-beta-D-galactosamine  (cytosol)

8. N-Acetyl-D-galactosaminyl-(N-acetylneuraminyl)-D-galactosyl-D- glucosylceramide N-acetylhexosaminohydrolase, EC 3.2.1.52
   H2O + GM2 → GM3 + N-Acetyl-beta-D-galactosamine  (cytosol)

Subsystem: chitin degradation II (Vibrio)